# Cardiolipin Biosynthesis CL(14:0/22:5(7Z,10Z,13Z,16Z,19Z)/22:6(4Z,7Z,10Z,13Z,16Z,19Z)/18:0) (SMP0661839)

Organism: Rattus norvegicus
Category: Metabolite Pathway / Metabolic

## Summary
Cardiolipin (CL) is an important component of the inner mitochondrial membrane where it constitutes about 20% of the total lipid composition. It is essential for the optimal function of numerous enzymes that are involved in mitochondrial energy metabolism (Wikipedia). Cardiolipin biosynthesis occurs mainly in the mitochondria, but there also exists an alternative synthesis route for CDP-diacylglycerol that takes place in the endoplasmic reticulum. This second route may supplement this pathway. All membrane-localized enzymes are coloured dark green in the image. First, dihydroxyacetone phosphate (or glycerone phosphate) from glycolysis is used by the cytosolic enzyme glycerol-3-phosphate dehydrogenase [NAD(+)] to synthesize sn-glycerol 3-phosphate. Second, the mitochondrial outer membrane enzyme glycerol-3-phosphate acyltransferase esterifies an acyl-group to the sn-1 position of sn-glycerol 3-phosphate to form 1-acyl-sn-glycerol 3-phosphate (lysophosphatidic acid or LPA). Third, the enzyme 1-acyl-sn-glycerol-3-phosphate acyltransferase converts LPA into phosphatidic acid (PA or 1,2-diacyl-sn-glycerol 3-phosphate) by esterifying an acyl-group to the sn-2 position of the glycerol backbone. PA is then transferred to the inner mitochondrial membrane to continue cardiolipin synthesis. Fourth, magnesium-dependent phosphatidate cytidylyltransferase catalyzes the conversion of PA into CDP-diacylglycerol. Fifth, CDP-diacylglycerol--glycerol-3-phosphate 3-phosphatidyltransferase synthesizes phosphatidylglycerophosphate (PGP). Sixth, phosphatidylglycerophosphatase and protein-tyrosine phosphatase dephosphorylates PGP to form phosphatidylglycerol (PG). Last, cardiolipin synthase catalyzes the synthesis of cardiolipin by transferring a phosphatidyl group from a second CDP-diacylglycerol to PG. It requires a divalent metal cation cofactor.

## References
PMID 15057822, PMID 22673903, PMID 15489334, PMID 15632090